CoA synthesis in Salmonella enterica subsp enterica serovar Enteritidis str CDC 2010K 0899
Subsystem of AGORA2 Salmonella enterica subsp enterica serovar Enteritidis str CDC 2010K 0899, a genome-scale metabolic model of Salmonella enterica subsp enterica serovar Enteritidis str CDC 2010K 0899, version 2.01. It holds 12 reactions and 11 genes.

1. 3-methyl-2-oxobutanoate hydroxymethyltransferase (MOHMT), EC 2.1.2.11
   3-methyl-2-oxobutanoate + Water + 5,10-Methylenetetrahydrofolate -> 2-Dehydropantoate + 5,6,7,8-Tetrahydrofolate  (cytosol)
   Genes: 885385.3.708.peg
   MetaNetX MNXR3626

2. 2-dehydropantoate 2-reductase (DPR), EC 1.1.1.169
   2-Dehydropantoate + proton + Nicotinamide adenine dinucleotide phosphate - reduced -> Nicotinamide adenine dinucleotide phosphate + (R)-Pantoate  (cytosol)
   Genes: 885385.3.1447.peg or 885385.3.4080.peg

3. pantothenate synthase (PANTS), EC 6.3.2.1
   beta-alanine + ATP + (R)-Pantoate -> AMP + proton + (R)-Pantothenate + Diphosphate  (cytosol)
   Genes: 885385.3.709.peg
   MetaNetX MNXR4088

4. Pantothenate Kinase (PNTK), EC 2.7.1.33
   ATP + (R)-Pantothenate -> D-4-Phosphopantothenate + ADP + proton  (cytosol)
   Genes: 885385.3.44_7.peg
   Rhea 16376; KEGG R03018; MetaNetX MNXR103050

5. Phosphopantothenate-Cysteine Ligase (PPNCL3), EC 6.3.2.-, 6.3.2.5
   D-4-Phosphopantothenate + ATP + L-cysteine -> N-((R)-4-Phosphopantothenoyl)-L-cysteine + AMP + proton + Diphosphate  (cytosol)
   Genes: SEEE0899_RS40140
   Rhea 25159; KEGG R04230; MetaNetX MNXR103120

6. Phosphopantothenoylcysteine Decarboxylase (PPCDC), EC 4.1.1.36
   N-((R)-4-Phosphopantothenoyl)-L-cysteine + proton -> Carbon dioxide + Pantetheine 4-phosphate  (cytosol)
   Genes: 885385.3.3433.peg
   Rhea 16796; KEGG R03269; MetaNetX MNXR103098

7. Phosphopantetheine Adenylyltransferase (Ec 2.7.7.3) (PTPAT)
   ATP + proton + Pantetheine 4-phosphate -> Dephospho-CoA + Diphosphate  (cytosol)
   Genes: 885385.3.3438_15.peg
   MetaNetX MNXR4514

8. Dephospho Coenzyme A Kinase (DPCOAK), EC 2.7.1.24
   ATP + Dephospho-CoA -> ADP + Coenzyme A + proton  (cytosol)
   Genes: 885385.3.757_12.peg
   Rhea 18248; KEGG R00130; MetaNetX MNXR97762

9. ATP:Pantothenate 4-Phosphotransferase (r0578), EC 2.7.1.33
   ATP + pantetheine <-> ADP + proton + Pantetheine 4-phosphate  (cytosol)
   Genes: 885385.3.44_7.peg
   MetaNetX MNXR5843

10. (R)-4-Phosphopantothenate:L-Cysteine Ligase Ec:6.3.2.5 (r0671)
   D-4-Phosphopantothenate + CTP + L-cysteine -> N-((R)-4-Phosphopantothenoyl)-L-cysteine + CMP + proton + Diphosphate  (cytosol)
   Genes: 885385.3.3433.peg
   MetaNetX MNXR4400

11. acyl-carrier protein synthase (ACPS1), EC 2.7.8.7
   apoprotein + Coenzyme A -> acyl carrier protein + proton + adenosine 3,5-bismonophosphate(4-)  (cytosol)
   Genes: SEEE0899_RS43220
   MetaNetX MNXR81542

12. [acyl-carrier-protein] phosphodiesterase (ACPpds), EC 3.1.4.14
   acyl carrier protein + Water -> apoprotein + proton + Pantetheine 4-phosphate  (cytosol)
   Genes: SEEE0899_RS31005
   MetaNetX MNXR81549

Genes: SEEE0899_RS43220, SEEE0899_RS31005, 885385.3.757_12.peg, 885385.3.1447.peg, 885385.3.4080.peg, 885385.3.708.peg, 885385.3.709.peg, 885385.3.44_7.peg, 885385.3.3433.peg, SEEE0899_RS40140, 885385.3.3438_15.peg